A KEGG organism pathway
Organism: Burkholderia thailandensis 2003015869 (Prokaryotes > Bacteria > Betaproteobacteria > Burkholderia)
Genes are placed on KEGG's reference pathway by orthology. The organism may not use every step.

## Genes
  DR62_3555: D-alanyl-D-alanine dipeptidase [K08641; EC 3.4.13.22]
  DR62_744: D-alanine--D-alanine ligase [K01921; EC 6.3.2.4]
  DR62_3222: alanine racemase [K01775; EC 5.1.1.1]
  DR62_4165: alanine racemase [K01775; EC 5.1.1.1]
  DR62_750: UDP-N-acetylmuramoyl-tripeptide--D-alanyl-D-alanine ligase [K01929; EC 6.3.2.10]
  DR62_749: phospho-N-acetylmuramoyl-pentapeptide-transferase [K01000; EC 2.7.8.13]
  DR62_746: UDP-N-acetylglucosamine--N-acetylmuramyl-(pentapeptide) pyrophosphoryl-UDP N-acetylglucosamine transferase [K02563; EC 2.4.1.227]

This pathway is Vancomycin resistance - Burkholderia thailandensis 2003015869.
KEGG pathway btha01502
Class: Human Diseases > Drug resistance: antimicrobial

Vancomycin (VCM) is a glycopeptide antibiotic agent that inhibits the synthesis of peptidolgycan in the production of bacterial cell walls. It is active in most Gram-positive bacteria and acts by binding to the D-Ala-D-Ala C-terminus of pentapeptide, thus blocking the addition of subunits to the peptidoglycan backbone. The resistance to VCM was first described among enterococci in the late 1980s in Europe. Subsequently, vancomycin-resistant enteococci (VRE) have been observed in many countries. The genes encoding resistance are carried on plasmids that can tranfer themselves from cell to cell and on tranponsons that can jump from plamids to the chromosome. Up to now, at least six resistance operon types are characterized, namely VanA, VanB, VanC, VanD, VanE and VanG. The VanA and VanB operons are detected on plasmids or in the chromosome, whereas the rest are found in the chromosome. In addition, Streptomyces, which is non-pathogenic, non-glycopeptide-producing actinomycete, also shows high-level resistance to VCM. In Streptomyces, novel genes (vanK and vanJ) are characterized with no counterparts found in the resistance clusters of pathogenic bacteria. The expression of vancomycin resistance pathway is induced by the VanS-VanR two component system, and D-Ala-D-Lac or D-Ala-D-Ser dipsipeptides are formed in place of D-Ala-D-Ala dipeptide. Thus, VCM cannot bind to pentadepsipeptide[D-Lac] or pentadepsipeptide[D-Ser]. The D-Ala-D-Lac variation shows high levels of resistance to VCM, especially in VanA type, wheras the D-Ala-D-Ser variation shows low levels of resistance. The modified pepidoglycan can interact with cross-linking enzymes (PBPs), thus cell wall is successfully formed.

## Related pathways
  Peptidoglycan biosynthesis
